# Biosynthesis of secondary metabolites - Wolbachia endosymbiont of Zygogramma bicolorata
KEGG pathway wenz01110
Organism: Wolbachia endosymbiont of Zygogramma bicolorata (Prokaryotes > Bacteria > Alphaproteobacteria > Wolbachia)
Genes are placed on KEGG's reference pathway by orthology. The organism may not use every step.
Only part of this genome's gene assignments is listed here.
Class: Pathway map

Heme biosynthesis, plants and bacteria, glutamate => heme (module M00121, partly present)
1) L-Glutamate <=> L-Glutamyl-tRNA(Glu). tRNA(Glu) + L-Glutamate + ATP <=> L-Glutamyl-tRNA(Glu) + Diphosphate + AMP (R05578, EC 6.1.1.17). Catalysed by glutamyl-tRNA synthetase: gltX (WKH12_06150), gltX (WKH12_06220).
2) L-Glutamyl-tRNA(Glu) <=> (S)-4-Amino-5-oxopentanoate. Reaction R04109.
3) (S)-4-Amino-5-oxopentanoate <=> 5-Aminolevulinate. Reaction R02272.
4) 5-Aminolevulinate <=> Porphobilinogen. 2 5-Aminolevulinate <=> Porphobilinogen + 2 H2O (R00036, EC 4.2.1.24). Catalysed by porphobilinogen synthase: hemB (WKH12_01095).
5) Porphobilinogen <=> Hydroxymethylbilane. 4 Porphobilinogen + H2O <=> Hydroxymethylbilane + 4 Ammonia (R00084, EC 2.5.1.61). Catalysed by hydroxymethylbilane synthase: hemC (WKH12_06385).
6) Hydroxymethylbilane <=> Uroporphyrinogen III. Reaction R03165.
7) Uroporphyrinogen III <=> Coproporphyrinogen III. Uroporphyrinogen III <=> Coproporphyrinogen III + 4 CO2 (R03197, EC 4.1.1.37). Catalysed by uroporphyrinogen decarboxylase: hemE (WKH12_03690).
8) Coproporphyrinogen III <=> Protoporphyrinogen IX. Coproporphyrinogen III + Oxygen <=> Protoporphyrinogen IX + 2 CO2 + 2 H2O (R03220, EC 1.3.3.3). Catalysed by coproporphyrinogen III oxidase: hemF (WKH12_05060).
9) Protoporphyrinogen IX => Protoporphyrin. Reaction R03222 or R09489 or R12605.
10) Protoporphyrin <=> Heme. Reaction R00310.

C5 isoprenoid biosynthesis, non-mevalonate pathway (module M00096, partly present)
1) D-Glyceraldehyde 3-phosphate + Pyruvate <=> 1-Deoxy-D-xylulose 5-phosphate. Reaction R05636.
2) 1-Deoxy-D-xylulose 5-phosphate <=> 2-C-Methyl-D-erythritol 4-phosphate. 2-C-Methyl-D-erythritol 4-phosphate + NADP+ <=> 1-Deoxy-D-xylulose 5-phosphate + NADPH + H+ (R05688, EC 1.1.1.267). Catalysed by 1-deoxy-D-xylulose-5-phosphate reductoisomerase: dxr (WKH12_01715).
3) 2-C-Methyl-D-erythritol 4-phosphate <=> 4-(Cytidine 5'-diphospho)-2-C-methyl-D-erythritol. 2-C-Methyl-D-erythritol 4-phosphate + CTP <=> 4-(Cytidine 5'-diphospho)-2-C-methyl-D-erythritol + Diphosphate (R05633, EC 2.7.7.60). Catalysed by 2-C-methyl-D-erythritol 4-phosphate cytidylyltransferase / 2-C-methyl-D-erythritol 2,4-cyclodiphosphate synthase: ispF (WKH12_00840).
4) 4-(Cytidine 5'-diphospho)-2-C-methyl-D-erythritol <=> 2-Phospho-4-(cytidine 5'-diphospho)-2-C-methyl-D-erythritol. Reaction R05634.
5) 2-Phospho-4-(cytidine 5'-diphospho)-2-C-methyl-D-erythritol <=> 2-C-Methyl-D-erythritol 2,4-cyclodiphosphate. 2-Phospho-4-(cytidine 5'-diphospho)-2-C-methyl-D-erythritol <=> 2-C-Methyl-D-erythritol 2,4-cyclodiphosphate + CMP (R05637, EC 4.6.1.12). Catalysed by 2-C-methyl-D-erythritol 4-phosphate cytidylyltransferase / 2-C-methyl-D-erythritol 2,4-cyclodiphosphate synthase: ispF.
6) 2-C-Methyl-D-erythritol 2,4-cyclodiphosphate <=> 1-Hydroxy-2-methyl-2-butenyl 4-diphosphate. 2-C-Methyl-D-erythritol 2,4-cyclodiphosphate + 2 Reduced ferredoxin <=> 1-Hydroxy-2-methyl-2-butenyl 4-diphosphate + H2O + 2 Oxidized ferredoxin (R08689, EC 1.17.7.1). Catalysed by (E)-4-hydroxy-3-methylbut-2-enyl-diphosphate synthase: ispG (WKH12_03995). Alternatively: 1-Hydroxy-2-methyl-2-butenyl 4-diphosphate + H2O + Oxidized flavodoxin <=> 2-C-Methyl-D-erythritol 2,4-cyclodiphosphate + Reduced flavodoxin (R10859, EC 1.17.7.3). Catalysed by (E)-4-hydroxy-3-methylbut-2-enyl-diphosphate synthase: ispG.
7) 1-Hydroxy-2-methyl-2-butenyl 4-diphosphate <=> Isopentenyl diphosphate. Reaction R05884.
8) Isopentenyl diphosphate <=> Dimethylallyl diphosphate. Reaction R01123.

Further reactions
Glycine <=> Ammonia. Glycine + Tetrahydrofolate + NAD+ <=> 5,10-Methylenetetrahydrofolate + Ammonia + CO2 + NADH + H+ (R01221, EC 1.4.1.27). Catalysed by dihydrolipoyl dehydrogenase: lpdA (WKH12_01220), lpdA (WKH12_01560).
2-Polyprenyl-6-methoxyphenol <=> 2-Methoxy-6-all-trans-polyprenyl-1,4-benzoquinol. 2-Polyprenyl-6-methoxyphenol + Oxygen <=> 2-Methoxy-6-all-trans-polyprenyl-1,4-benzoquinol + H2O (R12658, EC 1.14.13.-). Catalysed by 2-octaprenyl-6-methoxyphenol hydroxylase: ubiH (WKH12_00850).
Glycine <=> 5-Aminolevulinate. Succinyl-CoA + Glycine <=> 5-Aminolevulinate + CoA + CO2 (R00830, EC 2.3.1.37). Catalysed by 5-aminolevulinate synthase: hemA (WKH12_01970).
Anthraniloyl-CoA <=> 2-Methylquinolin-4-ol. Anthraniloyl-CoA + 2 Malonyl-CoA <=> 2-Methylquinolin-4-ol + 3 CO2 + 3 CoA (R12049, EC 2.3.1.-). Catalysed by acyl carrier protein: acpP (WKH12_03135).
L-Methionine <=> S-Adenosyl-L-methionine. Orthophosphate + Diphosphate + S-Adenosyl-L-methionine <=> ATP + L-Methionine + H2O (R00177, EC 2.5.1.6). Catalysed by S-adenosylmethionine synthetase: metK (WKH12_01620).
(2S,4S)-4-Hydroxy-2,3,4,5-tetrahydrodipicolinate <=> 2,3,4,5-Tetrahydrodipicolinate. 2,3,4,5-Tetrahydrodipicolinate + NAD+ + H2O <=> (2S,4S)-4-Hydroxy-2,3,4,5-tetrahydrodipicolinate + NADH + H+ (R04198, EC 1.17.1.8). Catalysed by 4-hydroxy-tetrahydrodipicolinate reductase: dapB (WKH12_00215).
(2S,4S)-4-Hydroxy-2,3,4,5-tetrahydrodipicolinate <=> 2,3,4,5-Tetrahydrodipicolinate. 2,3,4,5-Tetrahydrodipicolinate + NADP+ + H2O <=> (2S,4S)-4-Hydroxy-2,3,4,5-tetrahydrodipicolinate + NADPH + H+ (R04199, EC 1.17.1.8). Catalysed by 4-hydroxy-tetrahydrodipicolinate reductase: dapB.
LL-2,6-Diaminoheptanedioate <=> meso-2,6-Diaminoheptanedioate (R02735, EC 5.1.1.7). Catalysed by diaminopimelate epimerase: dapF (WKH12_04100).
L-Glutamine <=> Carbamoyl phosphate. 2 ATP + L-Glutamine + HCO3- + H2O <=> 2 ADP + Orthophosphate + L-Glutamate + Carbamoyl phosphate (R00575, EC 6.3.5.5). Catalysed by carbamoyl-phosphate synthase large subunit: carB (WKH12_03815); carbamoyl-phosphate synthase small subunit: carA (WKH12_06415).
L-Glutamate + L-Cysteine => gamma-L-Glutamyl-L-cysteine. ATP + L-Glutamate + L-Cysteine <=> ADP + Orthophosphate + gamma-L-Glutamyl-L-cysteine (R00894, EC 6.3.2.2). Catalysed by glutamate---cysteine ligase: gshA (WKH12_03285).
Pyruvate <=> Acetyl-CoA. Pyruvate + CoA + NAD+ <=> Acetyl-CoA + CO2 + NADH + H+ (R00209, EC 1.2.1.104). Catalysed by dihydrolipoyl dehydrogenase: lpdA.
2-Oxoglutarate <=> Succinyl-CoA. 2-Oxoglutarate + CoA + NAD+ <=> Succinyl-CoA + CO2 + NADH + H+ (R08549, EC 1.2.1.105). Catalysed by dihydrolipoyl dehydrogenase: lpdA; 2-oxoglutarate dehydrogenase E2 component (dihydrolipoamide succinyltransferase): odhB (WKH12_00565).
N-Acetyl-L-glutamate <=> N-Acetyl-L-glutamate 5-phosphate. ATP + N-Acetyl-L-glutamate <=> ADP + N-Acetyl-L-glutamate 5-phosphate (R02649, EC 2.7.2.8). Catalysed by acetylglutamate kinase: argB (WKH12_06315).
Uroporphyrinogen I <=> Coproporphyrinogen I. Uroporphyrinogen I <=> Coproporphyrinogen I + 4 CO2 (R04972, EC 4.1.1.37). Catalysed by uroporphyrinogen decarboxylase: hemE.
Ammonia <=> L-Glutamine. L-Glutamine + H2O <=> L-Glutamate + Ammonia (R00256, EC 6.3.5.5). Catalysed by carbamoyl-phosphate synthase large subunit: carB; carbamoyl-phosphate synthase small subunit: carA.
L-Proline <=> (S)-1-Pyrroline-5-carboxylate. L-Proline + Quinone <=> (S)-1-Pyrroline-5-carboxylate + Hydroquinone (R01253, EC 1.5.5.2). Catalysed by RHH-type transcriptional regulator, proline utilization regulon repressor / proline dehydrogenase / delta 1-pyrroline-5-carboxylate dehydrogenase: putA (WKH12_01065).
ADP <=> ATP. ATP + NDP <=> ADP + Nucleoside triphosphate (R00331, EC 2.7.4.6). Catalysed by nucleoside-diphosphate kinase: ndk (WKH12_03305).
2-Polyprenyl-6-methoxyphenol <=> 2-Polyprenyl-6-methoxy-1,4-benzoquinone. 2-Polyprenyl-6-methoxyphenol + Oxygen <=> 2-Polyprenyl-6-methoxy-1,4-benzoquinone + H2O (R08773, EC 1.14.13.-). Catalysed by 2-octaprenyl-6-methoxyphenol hydroxylase: ubiH.
2-Oxoadipate <=> Glutaryl-CoA. 2-Oxoadipate + CoA + NAD+ <=> Glutaryl-CoA + CO2 + NADH + H+ (R01933, EC 1.2.1.-). Catalysed by dihydrolipoyl dehydrogenase: lpdA; 2-oxoglutarate dehydrogenase E2 component (dihydrolipoamide succinyltransferase): odhB.
(S)-Malate <=> Fumarate. (S)-Malate <=> Fumarate + H2O (R01082, EC 4.2.1.2). Catalysed by fumarate hydratase, class II: fumC (WKH12_03990).
Succinate <=> Succinyl-CoA. ATP + Succinate + CoA <=> ADP + Orthophosphate + Succinyl-CoA (R00405, EC 6.2.1.5). Catalysed by succinyl-CoA synthetase alpha subunit: sucD (WKH12_05990); succinyl-CoA synthetase beta subunit: sucC (WKH12_05995).
IMP <=> 1-(5'-Phosphoribosyl)-5-formamido-4-imidazolecarboxamide. IMP + H2O <=> 1-(5'-Phosphoribosyl)-5-formamido-4-imidazolecarboxamide (R01127, EC 3.5.4.10). Catalysed by phosphoribosylaminoimidazolecarboxamide formyltransferase / IMP cyclohydrolase: purH (WKH12_06225).
Xanthosine 5'-phosphate <=> Xanthosine. Xanthosine 5'-phosphate + H2O <=> Xanthosine + Orthophosphate (R02719, EC 3.1.3.5). Catalysed by 5'/3'-nucleotidase: surE (WKH12_02405).
5-Phosphoribosylamine <=> 5-Phospho-alpha-D-ribose 1-diphosphate. 5-Phosphoribosylamine + Diphosphate + L-Glutamate <=> L-Glutamine + 5-Phospho-alpha-D-ribose 1-diphosphate + H2O (R01072, EC 2.4.2.14). Catalysed by amidophosphoribosyltransferase: purF (WKH12_02600).
2-(Formamido)-N1-(5'-phosphoribosyl)acetamidine <=> Aminoimidazole ribotide. ATP + 2-(Formamido)-N1-(5'-phosphoribosyl)acetamidine <=> ADP + Orthophosphate + Aminoimidazole ribotide (R04208, EC 6.3.3.1). Catalysed by phosphoribosylformylglycinamidine cyclo-ligase: purM (WKH12_03670).
1-(5'-Phosphoribosyl)-5-amino-4-(N-succinocarboxamide)-imidazole <=> 1-(5'-Phosphoribosyl)-5-amino-4-imidazolecarboxamide. 1-(5'-Phosphoribosyl)-5-amino-4-(N-succinocarboxamide)-imidazole <=> Fumarate + 1-(5'-Phosphoribosyl)-5-amino-4-imidazolecarboxamide (R04559, EC 4.3.2.2). Catalysed by adenylosuccinate lyase: purB (WKH12_05135).
1-(5'-Phosphoribosyl)-5-amino-4-imidazolecarboxamide <=> 1-(5'-Phosphoribosyl)-5-formamido-4-imidazolecarboxamide. 10-Formyltetrahydrofolate + 1-(5'-Phosphoribosyl)-5-amino-4-imidazolecarboxamide <=> Tetrahydrofolate + 1-(5'-Phosphoribosyl)-5-formamido-4-imidazolecarboxamide (R04560, EC 2.1.2.3). Catalysed by phosphoribosylaminoimidazolecarboxamide formyltransferase / IMP cyclohydrolase: purH.
Enzyme N6-(dihydrolipoyl)lysine + NAD+ <=> Enzyme N6-(lipoyl)lysine + NADH + H+ (R07618, EC 1.8.1.4). Catalysed by dihydrolipoyl dehydrogenase: lpdA.

Other genes on the map
ppdK (WKH12_05420): pyruvate, orthophosphate dikinase [K01006; EC 2.7.9.1]
